Drug metabolism - other enzymes in an organism or community that the file does not name
Subsystem of iCTH775 (maranasgroup/iCTH669), a genome-scale metabolic model of an organism or community that the file does not name. It holds 3 reactions and 3 genes.
The model file names no subsystems; reactions are grouped by the subsystem or pathway that their identifiers have in BiGG, VMH, KEGG or MetaCyc, so a group may be only a fragment of its pathway.

- 5 Fluorouridine c + ATP_c → 5 Fluorouridine monophosphate c + ADP_c + H plus c in the cytosol. 5-fluorouracil phosphoribosyltransferase (EC 2.7.1.48), encoded by CLO1313_RS09560_CDS_1 [CLO1313_RS09560].
- 6 Thioinosine 5 monophosphate c + H2O_c + NAD_c → 6 Thioxanthine 5 monophosphate c + H plus c + NADH_c in the cytosol. 6-thioinosine 5'-monophosphate:NAD oxidoreductase (EC 1.1.1.205), encoded by CLO1313_RS07780_CDS_1 [CLO1313_RS07780].
- 6 Thioxanthine 5 monophosphate c + ATP_c + L Glutamine c + H2O_c → 6 Thioguanosine monophosphate c + AMP_c + L Glutamate c + 3 H plus c + PPi_c in the cytosol. 6-thioxanthine 5'-monophosphate:L-glutamine amido-ligase (EC 6.3.5.2), encoded by GenBank_GMP_synthase,_large_subunit.